One subsystem of AGORA2 Lactobacillus acidophilus ATCC 4796, a genome-scale metabolic model of Lactobacillus acidophilus ATCC 4796, version 2.01: 5 reactions and 5 genes.
Reactions are grouped by the subsystem they have in other AGORA2 strains.

reaction | equation | compartment | EC | gene rule | PMID
N-acetylornithine carbamoyltransferase | N(2)-acetyl-L-ornithine + Carbamoyl phosphate -> N-Acetyl-L-citrulline + hydrogenphosphate | cytoplasm | 2.1.3.9 | 525306.3.peg. | -
L-Erythro-4-Hydroxyglutamate:2-Oxoglutarate Aminotransferase | 2-Oxoglutarate + erythro-4-hydroxy-L-glutamate(1-) -> 4-hydroxy-2-oxoglutarate(2-) + L-glutamate | cytoplasm | 2.6.1.1 | 525306.3.peg.417 and 525306.3.peg.418 | -
methylthioadenosine nucleosidase | 5-Methylthioadenosine + Water -> 5-Methylthio-D-ribose + Adenine | cytoplasm | 3.2.2.16 | 525306.3.peg.494 | -
L-ProlineNADP+ 5-oxidoreductase | Nicotinamide adenine dinucleotide phosphate + L-proline <-> 1-Pyrroline-5-carboxylate + 2 proton + Nicotinamide adenine dinucleotide phosphate - reduced | cytoplasm | 1.5.1.2 | 525306.3.peg.819 | -
L-ProlineNAD+ 5-Oxidoreductase | Nicotinamide adenine dinucleotide + L-proline -> 1-Pyrroline-5-carboxylate + 2 proton + Nicotinamide adenine dinucleotide - reduced | cytoplasm | 1.5.1.2, 1.5.99.8 | 525306.3.peg.819 | -

Subsystem: Arginine and proline metabolism